AGORA2 Staphylococcus warneri SG1: Pyruvate metabolism
Organism: Staphylococcus warneri SG1
24 reactions and 27 genes.

- Aminoacetaldehyde + H2O + NAD+ <=> Glycine + 2 H+ + NADH in the cytosol. aldehyde dehydrogenase (aminoacetaldehyde, nad[c]) (EC 1.2.1.3), encoded by g.31042.CDS.463 or g.31042.CDS.684.
- (R)-Acetoin + NAD+ => Diacetyl + H+ + NADH in the cytosol. acetoin dehydrogenase (EC 1.1.1.5), encoded by g.31042.CDS.235 or g.31042.CDS.70.
- CO2 + NADH + Succinyl-CoA => 2-Oxoglutarate + CoA + NAD+ in the cytosol. 2-Oxogluterate synthase (EC 1.2.4.2, 1.8.1.4, 2.3.1.61), encoded by 1194526.3.peg.1308 or 1194526.3.peg.1309.
- D-Glyceraldehyde + H+ + NADH <=> Glycerol + NAD+ in the cytosol. alcohol dehydrogenase (glycerol) (EC 1.1.1.1), encoded by g.31042.CDS.813.
- glycerone + Phosphoenolpyruvate => Dihydroxyacetone phosphate + Pyruvate in the cytosol. Dihydroxyacetone phosphotransferase (EC 2.7.1.121), encoded by g.31042.CDS.2367 or g.31042.CDS.2367 or g.31042.CDS.2290 or g.31042.CDS.1992.
- D-lactate + NAD+ <=> H+ + NADH + Pyruvate in the cytosol. D-Lactate Dehydrogenase (EC 1.1.1.28), encoded by g.31042.CDS.75 or g.31042.CDS.75.
- CoA + Pyruvate => Acetyl-CoA + Formate in the cytosol. pyruvate formate lyase (EC 2.3.1.54), encoded by g.31042.CDS.872 or g.31042.CDS.470.
- Acetaldehyde + CoA + NAD+ <=> Acetyl-CoA + H+ + NADH in the cytosol. acetaldehyde dehydrogenase (acetylating) (EC 1.2.1.10), no gene assigned.
- Acetyl-CoA + Carboxybiotin-carboxyl-carrier protein => Holocarboxylase (biotin covalent bound to Lys residue of apoC) + Malonyl-CoA in the cytosol. Acetyl-CoA:carbon-dioxide ligase (ADP-forming) (EC 6.4.1.2), encoded by g.31042.CDS.1269 and g.31042.CDS.1171.
- Acetyl-CoA + phosphate <=> Acetyl phosphate + CoA in the cytosol. phosphotransacetylase (EC 2.3.1.8), encoded by g.31042.CDS.2192.
- Acetate + ATP <=> Acetyl phosphate + ADP in the cytosol. acetate kinase (EC 2.7.2.1), encoded by g.31042.CDS.1691.
- Acetyl phosphate + H2O => Acetate + H+ + phosphate in the cytosol. acylphosphatase (2) (EC 3.6.1.7), encoded by g.31042.CDS.1329.
- Acetate + Diphosphate => Acetyl phosphate + phosphate in the cytosol. Pyrophosphate:acetate phosphotransferase, encoded by g.31042.CDS.204.
- H2O + Pyruvate + Ubiquinone-8 => Acetate + CO2 + Ubiquinol-8 in the cytosol. pyruvate oxidase (EC 1.2.2.2), encoded by g.31042.CDS.162 or g.31042.CDS.162.
- H+ + Pyruvate => Acetaldehyde + CO2 in the cytosol. pyruvate decarboxylase (EC 4.1.1.1), encoded by g.31042.CDS.644 or g.31042.CDS.644.
- H2O + (R)-S-lactoylglutathionate(1-) => Reduced glutathione + H+ + D-lactate in the cytosol. Hydroxyacylglutathione Hydrolase (EC 3.1.2.6), encoded by g.31042.CDS.1267.
- 2 Ferricytochrome c + D-lactate => 2 Ferrocytochrome C + 2 H+ + Pyruvate in the cytosol. D-Lactate dehydrogenase irreversible (EC 1.1.2.4, 1.1.2.5), encoded by g.31042.CDS.75.
- D-lactate + Ubiquinone-8 => Pyruvate + Ubiquinol-8 in the cytosol. D-lactate dehydrogenase (EC 1.1.2.4), encoded by g.31042.CDS.75.
- H2O + (S)-lactaldehyde + NAD+ => 2 H+ + L-lactate + NADH in the cytosol. Lactaldehyde Dehydrogenase (EC 1.2.1.22), encoded by g.31042.CDS.438 or g.31042.CDS.10.
- L-lactate => Acetaldehyde + Formate in the cytosol. S lactate acetaldehyde lyase formate forming, encoded by g.31042.CDS.655.
- 2 Ferricytochrome c + L-lactate => 2 Ferrocytochrome C + 2 H+ + Pyruvate in the cytosol. L-Lactate dehydrogenase, irreversible, encoded by g.31042.CDS.827.
- L-lactate + Ubiquinone-8 => Pyruvate + Ubiquinol-8 in the cytosol. L-Lactate dehydrogenase (ubiquinone) (EC 1.1.2.3), encoded by g.31042.CDS.827.
- L-lactate + Menaquinone 8 => Menaquinol 8 + Pyruvate in the cytosol. L-Lactate dehydrogenase (menaquinone) (EC 1.1.2.3), encoded by g.31042.CDS.827.
- L-malate + NADP+ => CO2 + NADPH + Pyruvate in the cytosol. Malic Enzyme (NADP) (EC 1.1.1.40), encoded by g.31042.CDS.1358.